Metabolic pathways - Lentzea guizhouensis (part 3 of 10)
KEGG pathway led01100
Organism: Lentzea guizhouensis (Prokaryotes > Bacteria > Actinomycetota > Lentzea)
Derived from the reference map by orthology, which does not show that the pathway is active here.

Biotin biosynthesis, pimeloyl-ACP/CoA => biotin (module M00123, complete in this genome)
(4) 7,8-Diaminononanoate <=> Dethiobiotin. ATP + 7,8-Diaminononanoate + CO2 <=> ADP + Orthophosphate + Dethiobiotin (R03182, EC 6.3.3.3). Catalysed by dethiobiotin synthetase: BBK82_23130.
(5) Dethiobiotin <=> Biotin. Dethiobiotin + Sulfur donor + 2 S-Adenosyl-L-methionine + 2 e- + 2 H+ <=> Biotin + 2 L-Methionine + 2 5'-Deoxyadenosine (R01078, EC 2.8.1.6). Catalysed by biotin synthase: BBK82_23135.

Galactofuranan biosynthesis, decaprenyl phosphate + UDP-GlcNAc (+ dTDP-Rha/UDP-Galf) => GL-5 (module M00888, complete in this genome)
(1) Decaprenol phosphate + UDP-N-acetyl-D-glucosamine <=> GlcNAc-pyrophosphoryldecaprenol. UDP-N-acetyl-D-glucosamine + Decaprenol phosphate <=> UMP + GlcNAc-pyrophosphoryldecaprenol (R12075, EC 2.7.8.35). Catalysed by UDP-GlcNAc:undecaprenyl-phosphate/decaprenyl-phosphate GlcNAc-1-phosphate transferase: BBK82_20645.
(2) GlcNAc-pyrophosphoryldecaprenol + dTDP-L-rhamnose <=> Rhamnosyl-N-acetyl-glucosaminyl-decaprenyl diphosphate. dTDP-L-rhamnose + GlcNAc-pyrophosphoryldecaprenol <=> dTDP + Rhamnosyl-N-acetyl-glucosaminyl-decaprenyl diphosphate (R12077, EC 2.4.1.289). Catalysed by N-acetylglucosaminyl-diphospho-decaprenol L-rhamnosyltransferase: BBK82_19155.
(3) Rhamnosyl-N-acetyl-glucosaminyl-decaprenyl diphosphate + UDP-alpha-D-galactofuranose <=> Glycolipid 3. UDP-alpha-D-galactofuranose + Rhamnosyl-N-acetyl-glucosaminyl-decaprenyl diphosphate <=> UDP + Glycolipid 3 (R12078, EC 2.4.1.287). Catalysed by rhamnopyranosyl-N-acetylglucosaminyl-diphospho-decaprenol beta-1,3/1,4-galactofuranosyltransferase: BBK82_13695.
(4) Glycolipid 3 <=> Glycolipid 4. UDP-alpha-D-galactofuranose + Glycolipid 3 <=> UDP + Glycolipid 4 (R12079, EC 2.4.1.287). Catalysed by rhamnopyranosyl-N-acetylglucosaminyl-diphospho-decaprenol beta-1,3/1,4-galactofuranosyltransferase: BBK82_13695.
(5) Glycolipid 4 <=> Glycolipid 5. UDP-alpha-D-galactofuranose + Glycolipid 4 <=> UDP + Glycolipid 5 (R12080, EC 2.4.1.288). Catalysed by galactofuranosylgalactofuranosylrhamnosyl-N-acetylglucosaminyl-diphospho-decaprenol beta-1,5/1,6-galactofuranosyltransferase: BBK82_13730.

Methionine degradation (module M00035, complete in this genome)
(1) L-Methionine <=> S-Adenosyl-L-methionine. Orthophosphate + Diphosphate + S-Adenosyl-L-methionine <=> ATP + L-Methionine + H2O (R00177, EC 2.5.1.6). Catalysed by S-adenosylmethionine synthetase: BBK82_45850.
(2) S-Adenosyl-L-methionine <=> S-Adenosyl-L-homocysteine. S-Adenosyl-L-methionine + DNA cytosine <=> S-Adenosyl-L-homocysteine + 5-Methylcytosine in DNA (R04858, EC 2.1.1.37). Catalysed by DNA (cytosine-5)-methyltransferase 1: BBK82_03595, BBK82_05230, BBK82_13145, BBK82_13445.
(3) S-Adenosyl-L-homocysteine <=> L-Homocysteine. S-Adenosyl-L-homocysteine + H2O <=> Adenosine + L-Homocysteine (R00192, EC 3.13.2.1). Catalysed by adenosylhomocysteinase: BBK82_19290.
(4) L-Serine + L-Homocysteine <=> L-Cystathionine. L-Serine + L-Homocysteine <=> L-Cystathionine + H2O (R01290, EC 4.2.1.22). Catalysed by cystathionine beta-synthase: BBK82_10065.

Adenine ribonucleotide biosynthesis, IMP => ADP,ATP (module M00049, complete in this genome)
(1) IMP <=> N6-(1,2-Dicarboxyethyl)-AMP. GTP + IMP + L-Aspartate <=> GDP + Orthophosphate + N6-(1,2-Dicarboxyethyl)-AMP (R01135, EC 6.3.4.4). Catalysed by adenylosuccinate synthase: BBK82_15705, BBK82_20000.
(2) N6-(1,2-Dicarboxyethyl)-AMP <=> AMP. N6-(1,2-Dicarboxyethyl)-AMP <=> Fumarate + AMP (R01083, EC 4.3.2.2). Catalysed by adenylosuccinate lyase: BBK82_15850.
(3) AMP <=> ADP. ATP + AMP <=> 2 ADP (R00127, EC 2.7.4.3). Catalysed by adenylate kinase: BBK82_17665.
(4) ADP <=> ATP. ATP + NDP <=> ADP + Nucleoside triphosphate (R00331, EC 2.7.4.6). Catalysed by nucleoside-diphosphate kinase: BBK82_04505, BBK82_28795.

Entner-Doudoroff pathway, glucose-6P => glyceraldehyde-3P + pyruvate (module M00008, complete in this genome)
(1) beta-D-Glucose 6-phosphate <=> D-Glucono-1,5-lactone 6-phosphate. Reaction R02736 (BBK82_27495), as in step 1 of module M00006.
(2) D-Glucono-1,5-lactone 6-phosphate <=> 6-Phospho-D-gluconate. Reaction R02035 (BBK82_00835), as in step 2 of module M00006.
(3) 6-Phospho-D-gluconate <=> 2-Dehydro-3-deoxy-6-phospho-D-gluconate. 6-Phospho-D-gluconate <=> 2-Dehydro-3-deoxy-6-phospho-D-gluconate + H2O (R02036, EC 4.2.1.12). Catalysed by phosphogluconate dehydratase: BBK82_01940.
(4) 2-Dehydro-3-deoxy-6-phospho-D-gluconate <=> D-Glyceraldehyde 3-phosphate + Pyruvate (R05605, EC 4.1.2.14). Catalysed by 2-dehydro-3-deoxyphosphogluconate aldolase / (4S)-4-hydroxy-2-oxoglutarate aldolase: BBK82_01945, BBK82_43280.

Assimilatory sulfate reduction, sulfate => H2S (module M00176, complete in this genome)
(1) Sulfate <=> Adenylyl sulfate. ATP + Sulfate <=> Diphosphate + Adenylyl sulfate (R00529, EC 2.7.7.4). Catalysed by bifunctional enzyme CysN/CysC: BBK82_37850; sulfate adenylyltransferase subunit 1: BBK82_04020, BBK82_04085, BBK82_37195; sulfate adenylyltransferase subunit 2: BBK82_04015, BBK82_04080, BBK82_37190, BBK82_37845.
(2) Adenylyl sulfate <=> 3'-Phosphoadenylyl sulfate. ATP + Adenylyl sulfate <=> ADP + 3'-Phosphoadenylyl sulfate (R00509, EC 2.7.1.25). Catalysed by adenylylsulfate kinase: BBK82_04010, BBK82_37185; bifunctional enzyme CysN/CysC: BBK82_37850.
(3) 3'-Phosphoadenylyl sulfate <=> Sulfite. Thioredoxin + 3'-Phosphoadenylyl sulfate <=> Thioredoxin disulfide + Sulfite + Adenosine 3',5'-bisphosphate (R02021, EC 1.8.4.8). Catalysed by phosphoadenosine phosphosulfate reductase: BBK82_04075.
(4) Sulfite <=> Hydrogen sulfide. Hydrogen sulfide + 6 Oxidized ferredoxin + 3 H2O <=> Sulfite + 6 Reduced ferredoxin + 6 H+ (R00859, EC 1.8.7.1). Catalysed by sulfite reductase (ferredoxin): BBK82_04065.

Glycine cleavage system (module M00621, complete in this genome)
(1) Glycine + Lipoylprotein <=> [Protein]-S8-aminomethyldihydrolipoyllysine + CO2 (R03425, EC 1.4.4.2). Catalysed by glycine cleavage system P protein (glycine dehydrogenase): BBK82_25465.
(2) [Protein]-S8-aminomethyldihydrolipoyllysine + Tetrahydrofolate <=> Dihydrolipoylprotein + 5,10-Methylenetetrahydrofolate + Ammonia (R04125, EC 2.1.2.10). Catalysed by glycine cleavage system T protein (aminomethyltransferase): BBK82_23640.
(3) Dihydrolipoylprotein <=> Lipoylprotein. Dihydrolipoylprotein + NAD+ <=> Lipoylprotein + NADH + H+ (R03815, EC 1.8.1.4). Catalysed by dihydrolipoyl dehydrogenase: BBK82_02395, BBK82_20590.
(4) From the substrate of step 2: Glycine + Tetrahydrofolate <=> Ammonia + 5,10-Methylenetetrahydrofolate. Glycine + Tetrahydrofolate + NAD+ <=> 5,10-Methylenetetrahydrofolate + Ammonia + CO2 + NADH + H+ (R01221, EC 1.4.1.27). Catalysed by glycine cleavage system P protein (glycine dehydrogenase): BBK82_25465; dihydrolipoyl dehydrogenase: BBK82_02395, BBK82_20590; glycine cleavage system T protein (aminomethyltransferase): BBK82_23640; glycine cleavage system H protein: BBK82_19730, BBK82_25435.

Galactose degradation, Leloir pathway, galactose => alpha-D-glucose-1P (module M00632, complete in this genome)
(1) D-Galactose <=> alpha-D-Galactose (R10619, EC 5.1.3.3). Catalysed by aldose 1-epimerase: BBK82_11260, BBK82_39365.
(2) alpha-D-Galactose <=> alpha-D-Galactose 1-phosphate. ATP + alpha-D-Galactose <=> ADP + alpha-D-Galactose 1-phosphate (R01092, EC 2.7.1.6). Catalysed by galactokinase: BBK82_01645, BBK82_31740, BBK82_32180.
(3) alpha-D-Galactose 1-phosphate + UDP-glucose <=> UDP-alpha-D-galactose + D-Glucose 1-phosphate. UDP-glucose + alpha-D-Galactose 1-phosphate <=> D-Glucose 1-phosphate + UDP-alpha-D-galactose (R00955, EC 2.7.7.12). Catalysed by UDPglucose--hexose-1-phosphate uridylyltransferase: BBK82_10890.
(4) UDP-alpha-D-galactose <=> UDP-glucose. UDP-glucose <=> UDP-alpha-D-galactose (R00291, EC 5.1.3.2). Catalysed by UDP-glucose 4-epimerase: BBK82_01650, BBK82_13465, BBK82_13770, BBK82_13820, BBK82_16790, BBK82_30515, BBK82_32870, BBK82_42590.

Catechol ortho-cleavage, catechol => 3-oxoadipate (module M00568, complete in this genome)
(1) Catechol <=> cis,cis-Muconate. Catechol + Oxygen <=> cis,cis-Muconate (R00817, EC 1.13.11.1). Catalysed by catechol 1,2-dioxygenase: BBK82_43840.
(2) cis,cis-Muconate <=> (S)-5-Oxo-2,5-dihydrofuran-2-acetate (R06989, EC 5.5.1.1). Catalysed by muconate cycloisomerase: BBK82_43845.
(3) (S)-5-Oxo-2,5-dihydrofuran-2-acetate <=> 2-Oxo-2,3-dihydrofuran-5-acetate (R06990, EC 5.3.3.4). Catalysed by muconolactone D-isomerase: BBK82_43850.
(4) 2-Oxo-2,3-dihydrofuran-5-acetate <=> 3-Oxoadipate. 2-Oxo-2,3-dihydrofuran-5-acetate + H2O <=> 3-Oxoadipate (R02991, EC 3.1.1.24). Catalysed by 3-oxoadipate enol-lactonase: BBK82_28165, BBK82_43855.

Glycogen biosynthesis, glucose-1P => glycogen/starch (module M00854, complete in this genome)
(1) D-Glucose 1-phosphate <=> UDP-glucose. UTP + D-Glucose 1-phosphate <=> Diphosphate + UDP-glucose (R00289, EC 2.7.7.9). Catalysed by UTP--glucose-1-phosphate uridylyltransferase: BBK82_10840.
(2) UDP-glucose <=> Amylose. UDP-glucose + Amylose <=> UDP + Amylose (R00292, EC 2.4.1.11). Catalysed by glycogen synthase: BBK82_21180.
(3) From the substrate of step 1: D-Glucose 1-phosphate <=> ADP-glucose. ATP + D-Glucose 1-phosphate <=> Diphosphate + ADP-glucose (R00948, EC 2.7.7.27). Catalysed by glucose-1-phosphate adenylyltransferase: BBK82_09500.
(4) ADP-glucose <=> Amylose. Reaction R02421. No gene is listed for this step.
(5) Amylose <=> Starch (R02110, EC 2.4.1.18). Catalysed by 1,4-alpha-glucan branching enzyme: BBK82_21065; 1,4-alpha-glucan branching enzyme: BBK82_21185.

Lipoic acid biosynthesis, plants and bacteria, octanoyl-ACP => dihydrolipoyl-E2/H (module M00881, complete in this genome)
(1) Octanoyl-[acp] <=> [Lipoyl-carrier protein E2]-N6-octanoyl-L-lysine. Octanoyl-[acp] + Lipoyl-carrier protein E2 <=> [Lipoyl-carrier protein E2]-N6-octanoyl-L-lysine + Acyl-carrier protein (R12427, EC 2.3.1.181). Catalysed by lipoyl(octanoyl) transferase: BBK82_02415.
(2) [Lipoyl-carrier protein E2]-N6-octanoyl-L-lysine <=> Enzyme N6-(dihydrolipoyl)lysine. [Lipoyl-carrier protein E2]-N6-octanoyl-L-lysine + [Fe-S] cluster scaffold protein carrying a [4Fe-4S]2+ cluster + 2 S-Adenosyl-L-methionine + 2 Reduced [2Fe-2S] ferredoxin + 8 H+ <=> Enzyme N6-(dihydrolipoyl)lysine + [Fe-S] cluster scaffold protein + 2 Hydrogen sulfide + 4 Fe2+ + 2 L-Methionine + 2 5'-Deoxyadenosine + 2 Oxidized [2Fe-2S] ferredoxin (R12423, EC 2.8.1.8). Catalysed by lipoyl synthase: BBK82_02675.
(3) From the substrate of step 1: Octanoyl-[acp] <=> [Glycine cleavage system H]-N6-octanoyl-L-lysine. Octanoyl-[acp] + Glycine cleavage system H <=> [Glycine cleavage system H]-N6-octanoyl-L-lysine + Acyl-carrier protein (R12428, EC 2.3.1.181). Catalysed by lipoyl(octanoyl) transferase: BBK82_02415.
(4) [Glycine cleavage system H]-N6-octanoyl-L-lysine <=> Dihydrolipoylprotein. [Glycine cleavage system H]-N6-octanoyl-L-lysine + [Fe-S] cluster scaffold protein carrying a [4Fe-4S]2+ cluster + 2 S-Adenosyl-L-methionine + 2 Reduced [2Fe-2S] ferredoxin + 8 H+ <=> Dihydrolipoylprotein + [Fe-S] cluster scaffold protein + 2 Hydrogen sulfide + 4 Fe2+ + 2 L-Methionine + 2 5'-Deoxyadenosine + 2 Oxidized [2Fe-2S] ferredoxin (R12424, EC 2.8.1.8). Catalysed by lipoyl synthase: BBK82_02675.

Proline metabolism (module M00972, complete in this genome)
(1) L-Ornithine <=> L-Glutamate 5-semialdehyde. L-Ornithine + 2-Oxoglutarate <=> L-Glutamate 5-semialdehyde + L-Glutamate (R00667, EC 2.6.1.13). Catalysed by ornithine--oxo-acid transaminase: BBK82_00845.
(2) L-Glutamate 5-semialdehyde <=> (S)-1-Pyrroline-5-carboxylate. L-Glutamate 5-semialdehyde <=> (S)-1-Pyrroline-5-carboxylate + H2O (R03314). Non-enzymatic.
(3) (S)-1-Pyrroline-5-carboxylate <=> L-Proline. L-Proline + NAD+ <=> (S)-1-Pyrroline-5-carboxylate + NADH + H+ (R01248, EC 1.5.1.2). Catalysed by pyrroline-5-carboxylate reductase: BBK82_16780. Alternatively: L-Proline + NADP+ <=> (S)-1-Pyrroline-5-carboxylate + NADPH + H+ (R01251, EC 1.5.1.2). Catalysed by pyrroline-5-carboxylate reductase: BBK82_16780.
(4) L-Proline <=> (S)-1-Pyrroline-5-carboxylate. L-Proline + Quinone <=> (S)-1-Pyrroline-5-carboxylate + Hydroquinone (R01253, EC 1.5.5.2). Catalysed by proline dehydrogenase: BBK82_05400, BBK82_16770.

Guanine ribonucleotide degradation, GMP => Urate (module M00959, complete in this genome)
(1) GMP <=> Guanosine. GMP + H2O <=> Guanosine + Orthophosphate (R01227, EC 3.1.3.5). Catalysed by 5'-nucleotidase: BBK82_13580, BBK82_40975; 5'-nucleotidase: BBK82_11580; 5'/3'-nucleotidase: BBK82_06485.
(2) Guanosine <=> Guanine. Guanosine + Orthophosphate <=> Guanine + alpha-D-Ribose 1-phosphate (R02147, EC 2.4.2.1). Catalysed by purine-nucleoside phosphorylase: BBK82_18770; purine-nucleoside/S-methyl-5'-thioadenosine phosphorylase / adenosine deaminase: BBK82_22995.
(3) Guanine <=> Xanthine. Guanine + H2O <=> Xanthine + Ammonia (R01676, EC 3.5.4.3). Catalysed by guanine deaminase: BBK82_26900.
(4) Xanthine <=> Urate. Reaction R02103 (BBK82_41505, BBK82_41510, BBK82_41515), as in step 1 of module M00546.

Serine biosynthesis, glycerate-3P => serine (module M00020, complete in this genome)
(1) 3-Phospho-D-glycerate <=> 3-Phosphonooxypyruvate. 3-Phospho-D-glycerate + NAD+ <=> 3-Phosphonooxypyruvate + NADH + H+ (R01513, EC 1.1.1.95). Catalysed by D-3-phosphoglycerate dehydrogenase / 2-oxoglutarate reductase: BBK82_21450.
(2) 3-Phosphonooxypyruvate <=> O-Phospho-L-serine. O-Phospho-L-serine + 2-Oxoglutarate <=> 3-Phosphonooxypyruvate + L-Glutamate (R04173, EC 2.6.1.52). Catalysed by phosphoserine aminotransferase: BBK82_11350.
(3) O-Phospho-L-serine <=> L-Serine. O-Phospho-L-serine + H2O <=> L-Serine + Orthophosphate (R00582, EC 3.1.3.3). Catalysed by phosphoserine phosphatase: BBK82_06250.

C10-C20 isoprenoid biosynthesis, bacteria (module M00364, complete in this genome)
(1) Dimethylallyl diphosphate + Isopentenyl diphosphate <=> Geranyl diphosphate. Dimethylallyl diphosphate + Isopentenyl diphosphate <=> Diphosphate + Geranyl diphosphate (R01658, EC 2.5.1.1). Catalysed by geranylgeranyl diphosphate synthase, type I: BBK82_02100, BBK82_28470, BBK82_33230, BBK82_34545, BBK82_41635.
(2) Geranyl diphosphate + Isopentenyl diphosphate <=> trans,trans-Farnesyl diphosphate. Geranyl diphosphate + Isopentenyl diphosphate <=> Diphosphate + trans,trans-Farnesyl diphosphate (R02003, EC 2.5.1.10). Catalysed by geranylgeranyl diphosphate synthase, type I: BBK82_02100, BBK82_28470, BBK82_33230, BBK82_34545, BBK82_41635.
(3) trans,trans-Farnesyl diphosphate + Isopentenyl diphosphate <=> Geranylgeranyl diphosphate. trans,trans-Farnesyl diphosphate + Isopentenyl diphosphate <=> Diphosphate + Geranylgeranyl diphosphate (R02061, EC 2.5.1.29). Catalysed by geranylgeranyl diphosphate synthase, type I: BBK82_02100, BBK82_28470, BBK82_33230, BBK82_34545, BBK82_41635.

Proline biosynthesis, glutamate => proline (module M00015, complete in this genome)
(1) L-Glutamate <=> L-Glutamyl 5-phosphate. ATP + L-Glutamate <=> ADP + L-Glutamyl 5-phosphate (R00239, EC 2.7.2.11). Catalysed by glutamate 5-kinase: BBK82_04435.
(2) L-Glutamyl 5-phosphate <=> L-Glutamate 5-semialdehyde. L-Glutamate 5-semialdehyde + Orthophosphate + NADP+ <=> L-Glutamyl 5-phosphate + NADPH + H+ (R03313, EC 1.2.1.41). Catalysed by glutamate-5-semialdehyde dehydrogenase: BBK82_04380, BBK82_26260.
(3) L-Glutamate 5-semialdehyde <=> (S)-1-Pyrroline-5-carboxylate. L-Glutamate 5-semialdehyde <=> (S)-1-Pyrroline-5-carboxylate + H2O (R03314). Non-enzymatic.
(4) (S)-1-Pyrroline-5-carboxylate <=> L-Proline. Reaction R01251 (BBK82_16780), as in step 3 of module M00972.

Propanoyl-CoA metabolism, propanoyl-CoA => succinyl-CoA (module M00741, complete in this genome)
(1) Propanoyl-CoA <=> (S)-Methylmalonyl-CoA. ATP + Propanoyl-CoA + HCO3- <=> ADP + Orthophosphate + (S)-Methylmalonyl-CoA (R01859, EC 6.4.1.3). Catalysed by acetyl-CoA/propionyl-CoA/long-chain acyl-CoA carboxylase, biotin carboxylase, biotin carboxyl carrier protein: BBK82_18895; propionyl-CoA/long-chain acyl-CoA carboxylase carboxyl transferase subunit: BBK82_18935; acyl-CoA carboxylase epsilon subunit: BBK82_18930.
(2) (S)-Methylmalonyl-CoA <=> (R)-Methylmalonyl-CoA. (R)-Methylmalonyl-CoA <=> (S)-Methylmalonyl-CoA (R02765, EC 5.1.99.1). Catalysed by methylmalonyl-CoA/ethylmalonyl-CoA epimerase: BBK82_20910.
(3) (R)-Methylmalonyl-CoA <=> Succinyl-CoA (R00833, EC 5.4.99.2). Catalysed by methylmalonyl-CoA mutase: BBK82_18780, BBK82_18785.

Phosphatidylethanolamine (PE) biosynthesis, PA => PS => PE (module M00093, complete in this genome)
(1) Phosphatidate <=> CDP-diacylglycerol. CTP + Phosphatidate <=> Diphosphate + CDP-diacylglycerol (R01799, EC 2.7.7.41). Catalysed by phosphatidate cytidylyltransferase: BBK82_22090.
(2) CDP-diacylglycerol <=> Phosphatidylserine. CDP-diacylglycerol + L-Serine <=> CMP + Phosphatidylserine (R01800, EC 2.7.8.8). Catalysed by CDP-diacylglycerol---serine O-phosphatidyltransferase: BBK82_11880.
(3) Phosphatidylserine <=> Phosphatidylethanolamine. Phosphatidylserine <=> Phosphatidylethanolamine + CO2 (R02055, EC 4.1.1.65). Catalysed by phosphatidylserine decarboxylase: BBK82_11875.

GDP-Man biosynthesis, Fru-6P => GDP-Man (module M01000, complete in this genome)
(1) D-Fructose 6-phosphate <=> D-Mannose 6-phosphate. D-Mannose 6-phosphate <=> D-Fructose 6-phosphate (R00772, EC 5.3.1.8). Catalysed by mannose-6-phosphate isomerase: BBK82_19230, BBK82_20975.
(2) D-Mannose 6-phosphate <=> D-Mannose 1-phosphate (R01818, EC 5.4.2.8). Catalysed by phosphomannomutase: BBK82_18765, BBK82_19215.
(3) D-Mannose 1-phosphate <=> GDP-mannose. GTP + D-Mannose 1-phosphate <=> Diphosphate + GDP-mannose (R00885, EC 2.7.7.13). Catalysed by mannose-1-phosphate guanylyltransferase: BBK82_19165.

GABA biosynthesis, eukaryotes, putrescine => GABA (module M00135, complete in this genome)
(1) Putrescine <=> N-Acetylputrescine. Reaction R01156. No gene is listed for this step.
(2) N-Acetylputrescine <=> N4-Acetylaminobutanal. N-Acetylputrescine + H2O + Oxygen <=> N4-Acetylaminobutanal + Ammonia + Hydrogen peroxide (R04025, EC 1.4.3.4). Catalysed by monoamine oxidase: BBK82_41435.
(3) N4-Acetylaminobutanal <=> 4-Acetamidobutanoate. N4-Acetylaminobutanal + NAD+ + H2O <=> 4-Acetamidobutanoate + NADH + H+ (R05050, EC 1.2.1.3). Catalysed by aldehyde dehydrogenase (NAD+): BBK82_04785, BBK82_18670, BBK82_38140, BBK82_38705.
(4) 4-Acetamidobutanoate <=> 4-Aminobutanoate. Reaction R01987. No gene is listed for this step.

Reductive citrate cycle (Arnon-Buchanan cycle) (module M00173, partly present)
(1) Acetyl-CoA <=> Pyruvate. 2 Reduced ferredoxin + Acetyl-CoA + CO2 + 2 H+ <=> 2 Oxidized ferredoxin + Pyruvate + CoA (R01196, EC 1.2.7.11). Catalysed by 2-oxoglutarate/2-oxoacid ferredoxin oxidoreductase subunit alpha: BBK82_17215; 2-oxoglutarate/2-oxoacid ferredoxin oxidoreductase subunit beta: BBK82_17210.
(2) Pyruvate <=> Phosphoenolpyruvate. ATP + Pyruvate + Orthophosphate <=> AMP + Phosphoenolpyruvate + Diphosphate (R00206, EC 2.7.9.1). Catalysed by pyruvate, orthophosphate dikinase: BBK82_34105.
(3) Phosphoenolpyruvate <=> Oxaloacetate. Reaction R00345. No gene is listed for this step.
- Alternative to steps 2-3: Pyruvate <=> Oxaloacetate. ATP + Pyruvate + HCO3- <=> ADP + Orthophosphate + Oxaloacetate (R00344, EC 6.4.1.1). Catalysed by pyruvate carboxylase: BBK82_21675.
(4) Oxaloacetate <=> (S)-Malate. Reaction R00342 (BBK82_18295), as in step 10 of module M00009.
(5) (S)-Malate <=> Fumarate. Reaction R01082 (BBK82_01490, aspA), as in step 9 of module M00009.
(6) Fumarate <=> Succinate. Reaction R02164 (BBK82_00160, BBK82_01925, BBK82_18520, BBK82_01920, BBK82_18515, BBK82_18530, BBK82_18525), as in step 8 of module M00009.
(7) Succinate <=> Succinyl-CoA. Reaction R00405 (BBK82_18155, BBK82_32320, BBK82_18150, BBK82_32325), as in step 7 of module M00009.
(8) Succinyl-CoA <=> 2-Oxoglutarate. Reaction R01197 (BBK82_17215, BBK82_17210), as in the alternative to steps 4-5 of module M00009.
(9) 2-Oxoglutarate <=> Isocitrate. Reaction R00267 (BBK82_18410), as in step 3 of module M00009.
(10) Isocitrate <=> cis-Aconitate. Reaction R01900 (acnA), as in step 2 of module M00009.
(11) cis-Aconitate <=> Citrate. Reaction R01325 (acnA), as in step 2 of module M00009.
(12) Citrate <=> (3S)-Citryl-CoA. Reaction R01322. No gene is listed for this step.
(13) (3S)-Citryl-CoA <=> Oxaloacetate + Acetyl-CoA. Reaction R00354. No gene is listed for this step.

Histidine biosynthesis, PRPP => histidine (module M00026, partly present)
(1) 5-Phospho-alpha-D-ribose 1-diphosphate <=> 1-(5-Phospho-D-ribosyl)-ATP. 1-(5-Phospho-D-ribosyl)-ATP + Diphosphate <=> ATP + 5-Phospho-alpha-D-ribose 1-diphosphate (R01071, EC 2.4.2.17). Catalysed by ATP phosphoribosyltransferase: BBK82_45360.
(2) 1-(5-Phospho-D-ribosyl)-ATP <=> Phosphoribosyl-AMP. 1-(5-Phospho-D-ribosyl)-ATP + H2O <=> Phosphoribosyl-AMP + Diphosphate (R04035, EC 3.6.1.31). Catalysed by phosphoribosyl-ATP pyrophosphohydrolase: BBK82_45365.
(3) Phosphoribosyl-AMP <=> 5-(5-Phospho-D-ribosylaminoformimino)-1-(5-phosphoribosyl)-imidazole-4-carboxamide. Phosphoribosyl-AMP + H2O <=> 5-(5-Phospho-D-ribosylaminoformimino)-1-(5-phosphoribosyl)-imidazole-4-carboxamide (R04037, EC 3.5.4.19). Catalysed by phosphoribosyl-AMP cyclohydrolase: BBK82_23320.
(4) 5-(5-Phospho-D-ribosylaminoformimino)-1-(5-phosphoribosyl)-imidazole-4-carboxamide <=> N-(5'-Phospho-D-1'-ribulosylformimino)-5-amino-1-(5''-phospho-D-ribosyl)-4-imidazolecarboxamide (R04640, EC 5.3.1.16). Catalysed by phosphoribosyl isomerase A: BBK82_23295.
(5) N-(5'-Phospho-D-1'-ribulosylformimino)-5-amino-1-(5''-phospho-D-ribosyl)-4-imidazolecarboxamide <=> D-erythro-1-(Imidazol-4-yl)glycerol 3-phosphate. N-(5'-Phospho-D-1'-ribulosylformimino)-5-amino-1-(5''-phospho-D-ribosyl)-4-imidazolecarboxamide + L-Glutamine <=> D-erythro-1-(Imidazol-4-yl)glycerol 3-phosphate + 1-(5'-Phosphoribosyl)-5-amino-4-imidazolecarboxamide + L-Glutamate (R04558, EC 4.3.2.10). Catalysed by imidazole glycerol-phosphate synthase subunit HisH: BBK82_23285.
(6) D-erythro-1-(Imidazol-4-yl)glycerol 3-phosphate <=> 3-(Imidazol-4-yl)-2-oxopropyl phosphate. D-erythro-1-(Imidazol-4-yl)glycerol 3-phosphate <=> 3-(Imidazol-4-yl)-2-oxopropyl phosphate + H2O (R03457, EC 4.2.1.19). Catalysed by imidazoleglycerol-phosphate dehydratase: BBK82_23240.
(7) 3-(Imidazol-4-yl)-2-oxopropyl phosphate <=> L-Histidinol phosphate. L-Histidinol phosphate + 2-Oxoglutarate <=> 3-(Imidazol-4-yl)-2-oxopropyl phosphate + L-Glutamate (R03243, EC 2.6.1.9). Catalysed by histidinol-phosphate aminotransferase: BBK82_08880, BBK82_13530, BBK82_23235.
(8) L-Histidinol phosphate <=> L-Histidinol. L-Histidinol phosphate + H2O <=> L-Histidinol + Orthophosphate (R03013, EC 3.1.3.15). Catalysed by histidinol-phosphatase: BBK82_18980.
(9) L-Histidinol <=> L-Histidinal. L-Histidinol + NAD+ <=> L-Histidinal + NADH + H+ (R03012, EC 1.1.1.23). Catalysed by histidinol dehydrogenase: BBK82_23230.
(10) L-Histidinal <=> L-Histidine. L-Histidinal + H2O + NAD+ <=> L-Histidine + NADH + H+ (R01163, EC 1.1.1.23). Catalysed by histidinol dehydrogenase: BBK82_23230.

Glycolysis (Embden-Meyerhof pathway), glucose => pyruvate (module M00001, partly present)
(1) alpha-D-Glucose <=> alpha-D-Glucose 6-phosphate. ATP + alpha-D-Glucose <=> ADP + alpha-D-Glucose 6-phosphate (R01786, EC 2.7.1.2). Catalysed by glucokinase: BBK82_15625, BBK82_37215. Alternatively: Polyphosphate + alpha-D-Glucose <=> Polyphosphate + alpha-D-Glucose 6-phosphate (R02189, EC 2.7.1.63). Catalysed by polyphosphate glucokinase: BBK82_01390.
(2) alpha-D-Glucose 6-phosphate <=> D-Fructose 6-phosphate. Reaction R13199. No gene is listed for this step.
(3) D-Fructose 6-phosphate <=> D-Fructose 1,6-bisphosphate. ATP + D-Fructose 6-phosphate <=> ADP + D-Fructose 1,6-bisphosphate (R00756, EC 2.7.1.11). Catalysed by ATP-dependent phosphofructokinase / diphosphate-dependent phosphofructokinase: BBK82_02140.
(4) D-Fructose 1,6-bisphosphate <=> Glycerone phosphate + D-Glyceraldehyde 3-phosphate. Reaction R01068 (BBK82_15660, BBK82_43100), as in step 7 of module M00003.
(5) Glycerone phosphate <=> D-Glyceraldehyde 3-phosphate. Reaction R01015 (BBK82_27410), as in step 6 of module M00003.
(6) D-Glyceraldehyde 3-phosphate <=> 3-Phospho-D-glyceroyl phosphate. Reaction R01061 (BBK82_27400), as in step 5 of module M00003.
(7) 3-Phospho-D-glyceroyl phosphate <=> 3-Phospho-D-glycerate. Reaction R01512 (BBK82_27405), as in step 4 of module M00003.
(8) 3-Phospho-D-glycerate <=> 2-Phospho-D-glycerate. Reaction R01518 (BBK82_16740, BBK82_17495), as in step 3 of module M00003.
(9) 2-Phospho-D-glycerate <=> Phosphoenolpyruvate. Reaction R00658 (BBK82_10305, BBK82_35320), as in step 2 of module M00003.
(10) Phosphoenolpyruvate <=> Pyruvate. ATP + Pyruvate <=> ADP + Phosphoenolpyruvate (R00200, EC 2.7.1.40). Catalysed by pyruvate kinase: BBK82_23455.

Cobalamin biosynthesis, aerobic, uroporphyrinogen III => precorrin 2 => cobyrinate a,c-diamide (module M00925, partly present)
(1) Uroporphyrinogen III <=> Precorrin 2. Reaction R03194 (BBK82_22430, BBK82_16860), as in step 6 of module M00846.
(2) Precorrin 2 <=> Precorrin 3A. S-Adenosyl-L-methionine + Precorrin 2 <=> S-Adenosyl-L-homocysteine + Precorrin 3A + H+ (R03948, EC 2.1.1.130). Catalysed by precorrin-2 C20-methyltransferase / precorrin-3B C17-methyltransferase: BBK82_26165.
(3) Precorrin 3A <=> Precorrin 3B. Precorrin 3A + Oxygen + NADH + H+ <=> Precorrin 3B + NAD+ + H2O (R05217, EC 1.14.13.83). Catalysed by precorrin-3B synthase: BBK82_26175.
(4) Precorrin 3B <=> Precorrin 4. S-Adenosyl-L-methionine + Precorrin 3B <=> S-Adenosyl-L-homocysteine + Precorrin 4 (R05180, EC 2.1.1.131). Catalysed by precorrin-2 C20-methyltransferase / precorrin-3B C17-methyltransferase: BBK82_26165.
(5) Precorrin 4 <=> Precorrin 5. S-Adenosyl-L-methionine + Precorrin 4 <=> S-Adenosyl-L-homocysteine + Precorrin 5 (R05181, EC 2.1.1.133). Catalysed by precorrin-4/cobalt-precorrin-4 C11-methyltransferase: BBK82_22405, BBK82_26155.
(6) Precorrin 5 <=> Precorrin 6X. Precorrin 6X + Acetate + S-Adenosyl-L-homocysteine <=> Precorrin 5 + S-Adenosyl-L-methionine + H2O (R05219, EC 2.1.1.152). Catalysed by precorrin-6A synthase: BBK82_20130.
(7) Precorrin 6X <=> Precorrin 6Y. Precorrin 6Y + NADP+ <=> Precorrin 6X + NADPH + H+ (R05150, EC 1.3.1.54). Catalysed by precorrin-6A/cobalt-precorrin-6A reductase: BBK82_26160.
(8) Precorrin 6Y <=> Precorrin 8X. 2 S-Adenosyl-L-methionine + Precorrin 6Y <=> 2 S-Adenosyl-L-homocysteine + Precorrin 8X + CO2 (R05149, EC 2.1.1.132). Catalysed by precorrin-6B C5,15-methyltransferase / cobalt-precorrin-6B C5,C15-methyltransferase: BBK82_22410, BBK82_26150.
(9) Precorrin 8X <=> Hydrogenobyrinate (R05177, EC 5.4.99.61). Catalysed by precorrin-8X/cobalt-precorrin-8 methylmutase: cobH (BBK82_26170).
(10) Hydrogenobyrinate <=> Hydrogenobyrinate a,c diamide. Reaction R05224. No gene is listed for this step.
(11) Hydrogenobyrinate a,c diamide <=> Cob(II)yrinate a,c diamide. Hydrogenobyrinate a,c diamide + Cobalt ion + ATP + H2O <=> Cob(II)yrinate a,c diamide + Orthophosphate + ADP + H+ (R05227, EC 6.6.1.2). Catalysed by cobaltochelatase CobN: BBK82_26180.

Methionine salvage pathway (module M00034, partly present)
(1) L-Methionine <=> S-Adenosyl-L-methionine. Reaction R00177 (BBK82_45850), as in step 1 of module M00035.
(2) S-Adenosyl-L-methionine <=> S-Adenosylmethioninamine. S-Adenosyl-L-methionine + H+ <=> S-Adenosylmethioninamine + CO2 (R00178, EC 4.1.1.50). Catalysed by S-adenosylmethionine decarboxylase: BBK82_23665.
(3) S-Adenosylmethioninamine <=> 5'-Methylthioadenosine. S-Adenosylmethioninamine + Putrescine <=> 5'-Methylthioadenosine + Spermidine (R01920, EC 2.5.1.16). Catalysed by spermidine synthase: BBK82_23660.
(4) 5'-Methylthioadenosine <=> 5-Methylthio-D-ribose. 5'-Methylthioadenosine + H2O <=> Adenine + 5-Methylthio-D-ribose (R01401, EC 3.2.2.9). Catalysed by adenosylhomocysteine nucleosidase: BBK82_00575, BBK82_00585, BBK82_08570, BBK82_29215.
(5) 5-Methylthio-D-ribose <=> S-Methyl-5-thio-D-ribose 1-phosphate. Reaction R04143. No gene is listed for this step.
- Alternative to steps 4-5: 5'-Methylthioadenosine <=> S-Methyl-5-thio-D-ribose 1-phosphate. 5'-Methylthioadenosine + Orthophosphate <=> Adenine + S-Methyl-5-thio-D-ribose 1-phosphate (R01402, EC 2.4.2.28). Catalysed by purine-nucleoside/S-methyl-5'-thioadenosine phosphorylase / adenosine deaminase: BBK82_22995.
(6) S-Methyl-5-thio-D-ribose 1-phosphate <=> S-Methyl-5-thio-D-ribulose 1-phosphate (R04420, EC 5.3.1.23). Catalysed by methylthioribose-1-phosphate isomerase: BBK82_06415.
(7) S-Methyl-5-thio-D-ribulose 1-phosphate <=> 2,3-Diketo-5-methylthiopentyl-1-phosphate. S-Methyl-5-thio-D-ribulose 1-phosphate <=> 2,3-Diketo-5-methylthiopentyl-1-phosphate + H2O (R07392, EC 4.2.1.109). Catalysed by methylthioribulose-1-phosphate dehydratase: BBK82_06405.
(8) 2,3-Diketo-5-methylthiopentyl-1-phosphate <=> 2-Hydroxy-3-keto-5-methylthiopentenyl-1-phosphate. Reaction R07393. No gene is listed for this step.
(9) 2-Hydroxy-3-keto-5-methylthiopentenyl-1-phosphate <=> 1,2-Dihydroxy-5-(methylthio)pent-1-en-3-one. Reaction R07394. No gene is listed for this step.
- Alternative to steps 8-9: 2,3-Diketo-5-methylthiopentyl-1-phosphate <=> 1,2-Dihydroxy-5-(methylthio)pent-1-en-3-one. 2,3-Diketo-5-methylthiopentyl-1-phosphate + H2O <=> 1,2-Dihydroxy-5-(methylthio)pent-1-en-3-one + Orthophosphate (R07395, EC 3.1.3.77). Catalysed by enolase-phosphatase E1: BBK82_06410.
(10) 1,2-Dihydroxy-5-(methylthio)pent-1-en-3-one <=> 4-Methylthio-2-oxobutanoic acid. 1,2-Dihydroxy-5-(methylthio)pent-1-en-3-one + Oxygen <=> 4-Methylthio-2-oxobutanoic acid + Formate (R07364, EC 1.13.11.54). Catalysed by 1,2-dihydroxy-3-keto-5-methylthiopentene dioxygenase: BBK82_06400.
(11) 4-Methylthio-2-oxobutanoic acid => L-Methionine. Reaction R07396 or R12507. No gene is listed for this step.

Heme biosynthesis, plants and bacteria, glutamate => heme (module M00121, partly present)
(1) L-Glutamate <=> L-Glutamyl-tRNA(Glu). tRNA(Glu) + L-Glutamate + ATP <=> L-Glutamyl-tRNA(Glu) + Diphosphate + AMP (R05578, EC 6.1.1.17). Catalysed by glutamyl-tRNA synthetase: BBK82_46900.
(2) L-Glutamyl-tRNA(Glu) <=> (S)-4-Amino-5-oxopentanoate. Reaction R04109 (BBK82_16850), as in step 1 of module M00846.
(3) (S)-4-Amino-5-oxopentanoate <=> 5-Aminolevulinate. Reaction R02272 (BBK82_16900), as in step 2 of module M00846.
(4) 5-Aminolevulinate <=> Porphobilinogen. Reaction R00036 (BBK82_16865), as in step 3 of module M00846.
(5) Porphobilinogen <=> Hydroxymethylbilane. Reaction R00084 (BBK82_16855), as in step 4 of module M00846.
(6) Hydroxymethylbilane <=> Uroporphyrinogen III. Reaction R03165 (BBK82_09100, BBK82_16860), as in step 5 of module M00846.
(7) Uroporphyrinogen III <=> Coproporphyrinogen III. Uroporphyrinogen III <=> Coproporphyrinogen III + 4 CO2 (R03197, EC 4.1.1.37). Catalysed by uroporphyrinogen decarboxylase: BBK82_01030.
